One subsystem of AGORA2 Acinetobacter johnsonii SH046, a genome-scale metabolic model of Acinetobacter johnsonii SH046, version 2.01: 7 reactions and 8 genes.

- Cytidine + H2O + H+ => Ammonium + Uridine in the cytosol. Cytidine Deaminase (EC 3.5.4.5), encoded by g.2448.peg.2476.
- Deoxycytidine + H2O + H+ => Deoxyuridine + Ammonium in the cytosol. Deoxycytidine Deaminase (EC 3.5.4.5), encoded by g.2448.peg.2476.
- 5,6-dihydrouracil + H2O => N-carbamoyl-beta-alaninate + H+ in the cytosol. Dihydropyrimidinase (5, 6-Dihydrouracil) (EC 3.5.2.2), encoded by g.2448.peg.2333 or g.2448.peg.2442.
- 5,6-dihydrothymine + H2O => 3-Ureidoisobutyrate + H+ in the cytosol. Dihydropyrimidinase (Dihydrothymine) (EC 3.5.2.2), encoded by g.2448.peg.2442 or g.2448.peg.2333.
- dUTP + H2O => dUMP + H+ + Diphosphate in the cytosol. DUTP Diphosphatase (EC 3.6.1.-, 3.6.1.23, 3.6.1.9), encoded by g.2448.peg.3137 or (g.2448.peg.812 or g.2448.peg.3160).
- dUMP + H2O => Deoxyuridine + phosphate in the cytosol. 5-Nucleotidase (dUMP) (EC 3.1.3.5, 3.1.3.89), encoded by g.2448.peg.2450.
- H2O + P1,P4-Bis(5-uridyl) tetraphosphate; UppppU <=> 2 H+ + UMP + UTP in the cytosol. P1,P4-Bis(5-nucleosyl)-tetraphosphate nucleotidohydrolase (EC 3.6.1.17), encoded by g.2448.peg.1795.

Subsystem: Pyrimidine catabolism